One subsystem of 48467.0 (lanl/friendlyNets), a genome-scale metabolic model of Prosthecobacter debontii: 6 reactions and 8 genes.
The model file names no subsystems; reactions are grouped by the subsystem or pathway that their identifiers have in BiGG, VMH, KEGG or MetaCyc, so a group may be only a fragment of its pathway.

reaction | equation | compartment | EC | gene rule | PMID
3-oxo-glutaryl-[acp] methyl ester synthase | Malonyl-acp-methyl-ester + Malonyl-acyl-carrierprotein- <-> CO2 + ACP + 3-Ketoglutaryl-ACP-methyl-ester | cytosol | - | SKB08608.1 or SKA96029.1 | -
3-oxo-glutaryl-[acp] methyl ester reductase | 3-Ketoglutaryl-ACP-methyl-ester + NADPH + H+ <-> 3-Hydroxyglutaryl-ACP-methyl-ester + NADP | cytosol | 1.1.1.100 | SKB02046.1 | -
RXN-11477 | 3-Hydroxyglutaryl-ACP-methyl-ester -> Enoylglutaryl-ACP-methyl-esters + H2O | cytosol | 4.2.1.59 | SKA86491.1 or SKA94329.1 | -
3-oxo-pimeloyl-[acp] methyl ester reductase | 3-Ketopimeloyl-ACP-methyl-esters + NADPH + H+ <-> NADP + 3-hydroxypimeloyl-ACP-methyl-esters | cytosol | 1.1.1.100 | SKA82092.1 or SKA86256.1 or SKB02046.1 | -
RXN-11481 | 3-hydroxypimeloyl-ACP-methyl-esters -> Enoylpimeloyl-ACP-methyl-esters + H2O | cytosol | 4.2.1.59 | SKA86491.1 or SKA94329.1 | -
biotin synthase | 2 S-Adenosyl-L-methionine + L-Cysteine + Dethiobiotin -> L-Alanine + 2 L-Methionine + BIOT + 2 5'-Deoxyadenosine | cytosol | 2.8.1.6 | SKB03544.1 | -

Subsystem: biotin biosynthesis I